Starch and sucrose metabolism in Bifidobacteriaceae bacterium NR016
Subsystem of 2026093.4 (emmamglass/bacterialvaginosis_interactions), a genome-scale metabolic model of Bifidobacteriaceae bacterium NR016. It holds 9 reactions and 14 genes.
The model file names no subsystems; reactions are grouped by the subsystem or pathway that their identifiers have in BiGG, VMH, KEGG or MetaCyc, so a group may be only a fragment of its pathway.
Gene identifiers with a prefix, such as ten:LPB136_00685, appear to be sequence matches in KEGG and can belong to other species.

- beta-D-Glucose 1-phosphate <-> beta-D-Glucose 6-phosphate in the cytosol. beta-D-Glucose 1-phosphate 1,6-phosphomutase (EC 5.4.2.6), encoded by ten:LPB136_00685 or osp:Odosp_1467.
- Amylose + Glucose-1-phosphate <-> Phosphate + Starch in the cytosol. 1,4-alpha-D-Glucan:orthophosphate alpha-D-glucosyltransferase (EC 2.4.1.1), encoded by gva:HMPREF0424_1299 or gva:HMPREF0424_0610 or gva:HMPREF0424_0023 or gvh:HMPREF9231_0306 or gva:HMPREF0424_1298 or gva:HMPREF0424_0251.
- D-Glucoside + H2O <-> D-Glucose + ROH in the cytosol. D-Glucoside glucohydrolase (EC 3.2.1.21), encoded by now:GBF35_11770 or noa:BKM31_32915.
- CELB + H2O <-> 2 beta-D-Glucose in the cytosol. Cellobiose Glucohydrolase (EC 3.2.1.21), encoded by now:GBF35_11770 or noa:BKM31_32915.
- Brachiose + H2O <-> beta-D-Glucose + ALPHA-D-GLUCOSE in the cytosol. Isomaltose 6-alpha-D-glucanohydrolase (EC 3.2.1.10), encoded by gva:HMPREF0424_1332.
- H2O + Maltose <-> 2 ALPHA-D-GLUCOSE in the cytosol. maltose glucohydrolase (EC 3.2.1.20), encoded by gwc:GWCH70_0704.
- H2O + Sucrose <-> ALPHA-D-GLUCOSE + FRUCTOSE in the cytosol. R06088 (EC 3.2.1.20, 3.2.1.26, 3.2.1.48), encoded by gwc:GWCH70_0704.
- FRUCTOSE + ATP <-> ADP + H+ + 6-O-phosphonato-beta-D-fructofuranose in the cytosol. Hexokinase (EC 2.7.1.1, 2.7.1.4), encoded by gva:HMPREF0424_0462.
- Maltose <-> TRHL in the cytosol. Maltose alpha-D-glucosylmutase (EC 5.4.99.16), encoded by gva:HMPREF0424_1294.

Genes: ten:LPB136_00685, osp:Odosp_1467, gva:HMPREF0424_1299, gva:HMPREF0424_0610, gva:HMPREF0424_0023, gvh:HMPREF9231_0306, gva:HMPREF0424_1298, gva:HMPREF0424_0251, now:GBF35_11770, noa:BKM31_32915, gva:HMPREF0424_0462, gva:HMPREF0424_1294, gva:HMPREF0424_1332, gwc:GWCH70_0704